Exchange and demand reactions in Schleiferilactobacillus harbinensis DSM 16991
Subsystem of Lactobacillus harbinensis DSM 16991 (Tjmoutinho/Lactobacillus), a genome-scale metabolic model of Schleiferilactobacillus harbinensis DSM 16991. It holds 105 reactions.

Boundary reactions, extracellular, both ways: H+; Galactose; L-methionine R-oxide; Pb; Glycine; L-alanylglycine; ala-L-Thr-L; ala-L-glu-L; Salicin; Cd2+; GLUM; D-Fructose; Glycerol-3-phosphate; H2O; Cu2+; D-Mannitol; chromate; Cys-Gly; GLCN; NH3; hexanesulfonate; Maltose; Glycerol; Gly-Met; Phosphate; L-Methionine; Choline sulfate; Zn2+; Choline; ala-L-asp-L; Sucrose; ethanesulfonate; Dulcose; Taurine; Gly-Phe; D-Serine; L-Serine; Xylose; D-Methionine; N-Acetyl-D-glucosamine; Butyro-betaine; Gly-Cys; Ursin; XAN; Gly-Gln; Sorbitol; D-Alanine; Mg; D-Mannose; Isethionate; butanesulfonate; BET; Gly-Tyr; fe3; Na+; Mn2+; Co2+; ARSENOBETAINE; L-Methionine S-oxide; Hg2+; Ala-Leu; L-Cysteate; gly-asp-L; D-Glucose; MOPS; TRHL; HYXN; crotonobetaine; Sulfoacetate; gly-pro-L; Gly-Leu; BIOT; O2; gly-glu-L; methanesulfonate; Ala-Gln; Uracil; met-L-ala-L; gly-asn-L; K+; Ala-His; Thiamin; CELB; L-Inositol; CO2; Cl-; Sulfate; Riboflavin; CoA; NADP; L-Lysine; meso-2,6-Diaminopimelate; L-Valine; Menaquinone 7; Ca2+; ocdca; L-Isoleucine; L-Tryptophan; Spermidine; Guanosine; Dephospho-CoA; Folate; Heme; L-Arginine.
Boundary reactions, cytosol, both ways: Biomass.